iCyc792 (Fxe/biomodels): Pyrimidine metabolism
Organism: an organism or community that the file does not name
41 reactions and 33 genes.
The model file names no subsystems; reactions are grouped by the subsystem or pathway that their identifiers have in BiGG, VMH, KEGG or MetaCyc, so a group may be only a fragment of its pathway.

reaction | equation | compartment | EC | gene rule | PMID
rxn00117: ATP:nucleoside-diphosphate phosphatransferase | ATP + UDP ⇌ ADP + UTP | cytosol | 2.7.4.6 | PCC7424_2870 | -
rxn00410: UTP:ammonia ligase(ADP-forming) | NH3 + ATP + UTP → 2 H+ + ADP + Phosphate + CTP | cytosol | 6.3.4.2 | PCC7424_2034 | -
rxn00408: CTP phosphohydrolase | H2O + CTP → H+ + Phosphate + CDP | cytosol | 3.6.1.15 | PCC7424_0358 | -
rxn00364: ATP:CMP phosphotransferase | ATP + CMP ⇌ ADP + CDP | cytosol | 2.7.4.14 | PCC7424_5340 | -
rxn00409: ATP:nucleoside-diphosphate phosphatransferase | ATP + CDP ⇌ ADP + CTP | cytosol | 2.7.4.6 | PCC7424_2870 | -
rxn00367: CTP pyrophosphohydrolase | H2O + CTP → H+ + PPi + CMP | cytosol | 3.6.1.-, 3.6.1.65, 3.6.1.8 | PCC7424_0531 | -
rxn06076: 2'-Deoxycytidine diphosphate:oxidized-thioredoxin 2'-oxidoreductase | trdrd + CDP → H2O + trdox + dCDP | cytosol | 1.17.4.1 | PCC7424_5337 and PCC7424_5334 | -
rxn01219: ATP:CMP phosphotransferase | ATP + dCMP ⇌ ADP + dCDP | cytosol | 2.7.4.14 | PCC7424_5340 | -
rxn01673: ATP:nucleoside-diphosphate phosphatransferase | ATP + dCDP ⇌ ADP + dCTP | cytosol | 2.7.4.6 | PCC7424_2870 | -
rxn01222: dCTP nucleotidohydrolase | H2O + dCTP → H+ + PPi + dCMP | cytosol | 3.6.1.12 | PCC7424_0531 | -
rxn01217: dCMP aminohydrolase | H2O + H+ + dCMP → NH3 + dUMP | cytosol | 3.5.4.12 | PCC7424_0712 | -
rxn01517: ATP:dTMP phosphotransferase | ATP + dUMP ⇌ ADP + dUDP | cytosol | 2.7.4.4 | PCC7424_0725 | -
rxn01678: ATP:nucleoside-diphosphate phosphatransferase | ATP + dUDP ⇌ ADP + dUTP | cytosol | 2.7.4.6 | PCC7424_2870 | -
rxn01519: dUTP nucleotidohydrolase | H2O + dUTP → H+ + PPi + dUMP | cytosol | 3.6.1.23 | PCC7424_0730 or PCC7424_0531 | -
rxn01520: 5,10-Methylenetetrahydrofolate:dUMP C-methyltransferase | 5-10-Methylenetetrahydrofolate + dUMP → Dihydrofolate + dTMP | cytosol | 2.1.1.45 | PCC7424_0726 | -
rxn01145: 5'-nucleotidase (dTMP) | H2O + dTMP → H+ + Phosphate + Thymidine | cytosol | 3.1.3.5 | PCC7424_3593 | -
rxn01513: ATP:dTMP phosphotransferase | ATP + dTMP ⇌ ADP + dTDP | cytosol | 2.7.4.9 | PCC7424_0725 | -
rxn01512: ATP:nucleoside-diphosphate phosphatransferase | ATP + dTDP ⇌ ADP + TTP | cytosol | 2.7.4.6 | PCC7424_2870 | -
rxn01521: 5'-nucleotidase (dUMP) | H2O + dUMP → H+ + Phosphate + Deoxyuridine | cytosol | 3.1.3.5 | PCC7424_3593 | -
rxn01218: 5'-nucleotidase (dCMP) | H2O + dCMP → H+ + Phosphate + Deoxycytidine | cytosol | 3.1.3.5 | PCC7424_3593 | -
rxn01800: Deoxycytidine aminohydrolase | H2O + H+ + Deoxycytidine → NH3 + Deoxyuridine | cytosol | 3.5.4.5 | PCC7424_2761 | -
rxn05289: TRDR | H+ + NADPH + trdox → NADP + trdrd | cytosol | 1.8.1.9 | PCC7424_3812 | -
rxn06075: 2'-Deoxyuridine 5'-diphosphate:oxidized-thioredoxin | UDP + trdrd → H2O + trdox + dUDP | cytosol | 1.17.4.1 | PCC7424_5337 and PCC7424_5334 | -
rxn00412: UTP:ammonia ligase(ADP-forming) | H2O + ATP + L-Glutamine + UTP → L-Glutamate + 2 H+ + ADP + Phosphate + CTP | cytosol | 6.3.4.2 | PCC7424_2034 | -
rxn00463: Uridine triphosphate pyrophosphohydrolase | H2O + UTP → H+ + PPi + UMP | cytosol | 3.6.1.19 | PCC7424_0531 | -
rxn00119: ATP:nucleoside-phosphate phosphotransferase | ATP + UMP ⇌ ADP + UDP | cytosol | 2.7.4.14, 2.7.4.22 | PCC7424_2697 or PCC7424_5340 | -
rxn00708: 5'-nucleotidase (UMP) | H2O + UMP → H+ + Phosphate + Uridine | cytosol | 3.1.3.5 | PCC7424_3593 | -
rxn01366: Uridine:orthophosphate ribosyltransferase | H+ + Phosphate + Uridine ⇌ Uracil + Ribose 1-phosphate | cytosol | 2.4.2.3 | PCC7424_1216 | -
rxn00711: UMP:pyrophosphate phosphoribosyltransferase | PRPP + Uracil → PPi + UMP | cytosol | 2.4.2.9 | (PCC7424_0591) or (PCC7424_3958) | -
rxn00776: Uracil hydro-lyase (adding D-ribose 5-phosphate) | ribose-5-phosphate + Uracil → H2O + Pseudouridine 5'-phosphate | cytosol | 4.2.1.70 | PCC7424_5113 or PCC7424_1515 | -
rxn00363: 5'-nucleotidase (CMP) | H2O + CMP → H+ + Phosphate + Cytidine | cytosol | 3.1.3.5 | PCC7424_3593 | -
rxn01368: Cytidine aminohydrolase | H2O + H+ + Cytidine → NH3 + Uridine | cytosol | 3.5.4.5 | PCC7424_2761 | -
rxn00414: Carbon-dioxide:L-glutamine amido-ligase (ADP-forming, | H2O + 2 ATP + L-Glutamine + H2CO3 → L-Glutamate + H+ + 2 ADP + Phosphate + Carbamoylphosphate | cytosol | 6.3.5.5 | PCC7424_5230 and PCC7424_3196 | -
rxn01018: Carbamoyl-phosphate:L-aspartate carbamoyltransferase | L-Aspartate + Carbamoylphosphate → H+ + Phosphate + N-Carbamoyl-L-aspartate | cytosol | 2.1.3.2 | PCC7424_2742 | -
rxn01465: (S)-Dihydroorotate amidohydrolase | H2O + S-Dihydroorotate ⇌ H+ + N-Carbamoyl-L-aspartate | cytosol | 3.5.2.3 | PCC7424_1214 or PCC7424_4692 | -
rxn00710: Orotidine-5'-phosphate carboxy-lyase | H+ + Orotidylic acid → CO2 + UMP | cytosol | 4.1.1.23 | PCC7424_4051 or PCC7424_1671 | -
rxn01025: 5-Methylcytosine aminohydrolase | H2O + H+ + 5-Methylcytosine ⇌ NH3 + Thymine | cytosol | 3.5.4.1 | PCC7424_1123 or PCC7424_0235 | -
rxn01360: (S)-Dihydroorotate:oxygen oxidoreductase | O2 + S-Dihydroorotate → H2O2 + Orotate | cytosol | 1.3.3.1 | PCC7424_1262 or PCC7424_2362 | -
rxn01362: Orotidine-5'-phosphate:pyrophosphate phosphoribosyltransferase | PPi + Orotidylic acid ⇌ PRPP + Orotate | cytosol | 2.4.2.10 | PCC7424_1671 or PCC7424_1121 | -
rxn00362: Cytidine-5'-monophosphate phosphoribo(deoxyribo)hydrolase | H2O + CMP ⇌ Cytosine + ribose-5-phosphate | cytosol | 3.2.2.10 | PCC7424_0197 | -
rxn00717: Cytosine aminohydrolase | H2O + H+ + Cytosine → NH3 + Uracil | cytosol | 3.5.4.1 | PCC7424_0235 or PCC7424_1123 | -

Genes: PCC7424_3812, PCC7424_2870, PCC7424_2697, PCC7424_5340, PCC7424_3593, PCC7424_0358, PCC7424_2034, PCC7424_5230, PCC7424_3196, PCC7424_0531, PCC7424_4051, PCC7424_1671, PCC7424_0591, PCC7424_3958, PCC7424_0235, PCC7424_1123, PCC7424_5113, PCC7424_1515, PCC7424_2742, PCC7424_0712, PCC7424_1262, PCC7424_2362, PCC7424_1121, PCC7424_1214, PCC7424_4692, PCC7424_0725, PCC7424_0730, PCC7424_0726, PCC7424_5337, PCC7424_5334, PCC7424_0197, PCC7424_1216, PCC7424_2761